One subsystem of output_orthofinder_from_IAI1 (PaulineGHG/aucomana), a genome-scale metabolic model of an organism or community that the file does not name: 9 reactions and 8 genes.

1. 4-diphosphocytidyl-2C-methyl-D-erythritol synthase
   H+ + 2-C-methyl-D-erythritol 4-phosphate + CTP → 4-(cytidine 5'-diphospho)-2-C-methyl-D-erythritol + diphosphate  (cytosol)
   Genes: EcHS_A2885

2. 4-diphosphocytidyl-2-C-methylerythritol kinase
   4-(cytidine 5'-diphospho)-2-C-methyl-D-erythritol + ATP → H+ + 2-phospho-4-(cytidine 5'-diphospho)-2-C-methyl-D-erythritol + ADP  (cytosol)
   Genes: EcHS_A1313

3. 2C-methyl-D-erythritol 2,4-cyclodiphosphate synthase
   2-phospho-4-(cytidine 5'-diphospho)-2-C-methyl-D-erythritol → 2-C-methyl-D-erythritol-2,4-cyclodiphosphate + CMP  (cytosol)
   Genes: EcHS_A2884

4. 1-hydroxy-2-methyl-2-(E)-butenyl 4-diphosphate synthase
   2-C-methyl-D-erythritol-2,4-cyclodiphosphate + a reduced flavodoxin → (E)-4-hydroxy-3-methylbut-2-en-1-yl diphosphate + an oxidized flavodoxin + H2O + H+  (cytosol)
   Genes: EcHS_A2666

5. 1-hydroxy-2-methyl-2-(E)-butenyl 4-diphosphate reductase, 4Fe-4S protein
   (E)-4-hydroxy-3-methylbut-2-en-1-yl diphosphate + 2 a reduced ferredoxin [iron-sulfur] cluster + 2 H+ → isopentenyl diphosphate + 2 an oxidized ferredoxin [iron-sulfur] cluster + H2O  (cytosol)
   Genes: EcHS_A0031

6. isopentenyl diphosphate isomerase
   isopentenyl diphosphate ⇌ prenyl diphosphate  (cytosol)
   Genes: EcHS_A3048

7. 1-hydroxy-2-methyl-2-(E)-butenyl 4-diphosphate reductase, 4Fe-4S protein
   (E)-4-hydroxy-3-methylbut-2-en-1-yl diphosphate + 2 a reduced ferredoxin [iron-sulfur] cluster + 2 H+ → prenyl diphosphate + 2 an oxidized ferredoxin [iron-sulfur] cluster + H2O  (cytosol)
   Genes: EcHS_A0031

8. 1-deoxy-D-xylulose 5-phosphate reductoisomerase
   2-C-methyl-D-erythritol 4-phosphate + NADP+ ⇌ 1-deoxy-D-xylulose 5-phosphate + NADPH + H+  (cytosol)
   Genes: EcHS_A0175

9. 1-deoxyxylulose-5-phosphate synthase, thiamine-requiring, FAD-requiring
   H+ + pyruvate + D-glyceraldehyde 3-phosphate → 1-deoxy-D-xylulose 5-phosphate + CO2  (cytosol)
   Genes: EcHS_A0491

Subsystem: methylerythritol phosphate pathway I